2-Oxocarboxylic acid metabolism - Trichomonas vaginalis
KEGG pathway tva01210
Organism: Trichomonas vaginalis (Eukaryotes > Protists > Metamonada > Trichomonads)
Projected from a reference pathway through KEGG orthologs, so not all of it need apply to this organism.
Class: Pathway map

2-Oxocarboxylic acids, also called 2-oxo acids and alpha-keto acids, are the most elementary set of metabolites that includes pyruvate (2-oxopropanoate), 2-oxobutanoate, oxaloacetate (2-oxosuccinate) and 2-oxoglutarate. This diagram illustrates the architecture of chain extension and modification reaction modules for 2-oxocarboxylic acids. The chain extension module RM001 is a tricarboxylic pathway where acetyl-CoA derived carbon is used to extend the chain length by one. The chain modification modules RM002 (including RM032) and RM033, together with a reductive amination step (RC00006 or RC00036), generate basic and branched-chain amino acids, respectively. The modification module RM030 is used in the biosynthesis of glucosinolates, a class of plant secondary metabolites, for conversion to oxime followed by addition of thio-glucose moiety. Furthermore, the chain extension from 2-oxoadipate to 2-oxosuberate is followed by coenzyme B biosynthesis in methonogenic archaea.

## Reactions
* 2-Oxoglutarate <=> L-Glutamate. L-Alanine + 2-Oxoglutarate <=> Pyruvate + L-Glutamate (R00258, EC 2.6.1.2). Catalysed by alanine transaminase: TVAGG3_0446140 (4747806), TVAGG3_0100000 (4764035), TVAGG3_0339620 (4769326), TVAGG3_0147000 (4770599), TVAGG3_0543790 (5465018), TVAG_2v0100000, TVAG_2v0147000, TVAG_2v0339620, TVAG_2v0446140, TVAG_2v0543790, TVAG_2v0891010.
* Links 2-Oxoglutarate + L-Phenylalanine and L-Glutamate + Phenylpyruvate. L-Phenylalanine + 2-Oxoglutarate <=> Phenylpyruvate + L-Glutamate (R00694, EC 2.6.1.1). Catalysed by aspartate aminotransferase: TVAGG3_0913960 (4765321), TVAGG3_0858530 (4765550), TVAG_2v0858530, TVAG_2v0913960; aspartate aminotransferase, mitochondrial: TVAGG3_0671460 (4756771), TVAGG3_0013850 (5464283), TVAG_2v0013850, TVAG_2v0671460.
* Links 2-Oxoglutarate + L-Tyrosine and L-Glutamate + 3-(4-Hydroxyphenyl)pyruvate. L-Tyrosine + 2-Oxoglutarate <=> 3-(4-Hydroxyphenyl)pyruvate + L-Glutamate (R00734, EC 2.6.1.1). Catalysed by aspartate aminotransferase: TVAGG3_0913960, TVAGG3_0858530, TVAG_2v0858530, TVAG_2v0913960; aspartate aminotransferase, mitochondrial: TVAGG3_0671460, TVAGG3_0013850, TVAG_2v0013850, TVAG_2v0671460.
* 2-Oxoglutarate => Succinyl-CoA. 2-Oxoglutarate + CoA + NAD+ <=> Succinyl-CoA + CO2 + NADH + H+ (R08549, EC 1.2.1.105). Catalysed by dihydrolipoyl dehydrogenase: TVAGG3_0154220 (4759419), TVAGG3_0508700 (5467989), TVAG_2v0154220, TVAG_2v0508700.
* 2-Oxoadipate => Glutaryl-CoA. 2-Oxoadipate + CoA + NAD+ <=> Glutaryl-CoA + CO2 + NADH + H+ (R01933, EC 1.2.1.-). Catalysed by dihydrolipoyl dehydrogenase: TVAGG3_0154220, TVAGG3_0508700, TVAG_2v0154220, TVAG_2v0508700.
* Pyruvate => Acetyl-CoA. Pyruvate + CoA + NAD+ <=> Acetyl-CoA + CO2 + NADH + H+ (R00209, EC 1.2.1.104). Catalysed by dihydrolipoyl dehydrogenase: TVAGG3_0154220, TVAGG3_0508700, TVAG_2v0154220, TVAG_2v0508700.
* 3-Methyl-2-oxobutanoic acid => 2-Methylpropanoyl-CoA. 3-Methyl-2-oxobutanoic acid + CoA + NAD+ <=> 2-Methylpropanoyl-CoA + CO2 + NADH + H+ (R01210, EC 1.2.1.25). Catalysed by dihydrolipoyl dehydrogenase: TVAGG3_0154220, TVAGG3_0508700, TVAG_2v0154220, TVAG_2v0508700.
* (S)-3-Methyl-2-oxopentanoic acid => (S)-2-Methylbutanoyl-CoA. (S)-3-Methyl-2-oxopentanoic acid + CoA + NAD+ <=> (S)-2-Methylbutanoyl-CoA + CO2 + NADH + H+ (R03171, EC 1.2.1.25). Catalysed by dihydrolipoyl dehydrogenase: TVAGG3_0154220, TVAGG3_0508700, TVAG_2v0154220, TVAG_2v0508700.
* Oxaloacetate <=> L-Aspartate. L-Aspartate + 2-Oxoglutarate <=> Oxaloacetate + L-Glutamate (R00355, EC 2.6.1.1). Catalysed by aspartate aminotransferase: TVAGG3_0913960, TVAGG3_0858530, TVAG_2v0858530, TVAG_2v0913960; aspartate aminotransferase, mitochondrial: TVAGG3_0671460, TVAGG3_0013850, TVAG_2v0013850, TVAG_2v0671460.
* 4-Methyl-2-oxopentanoate => 3-Methylbutanoyl-CoA. 4-Methyl-2-oxopentanoate + CoA + NAD+ <=> 3-Methylbutanoyl-CoA + CO2 + NADH + H+ (R01651, EC 1.2.1.25). Catalysed by dihydrolipoyl dehydrogenase: TVAGG3_0154220, TVAGG3_0508700, TVAG_2v0154220, TVAG_2v0508700.
